Cardiolipin Biosynthesis CL(a-13:0/i-16:0/i-19:0/i-21:0)[rac] (PW540552)

Organism: Mus musculus
Category: Metabolic
Propagated by homology from PW456030

Reactions among these elements
1. Dihydroxyacetone phosphate + NADH => Glycerol 3-phosphate + NAD; enzyme: Glycerol-3-phosphate dehydrogenase [NAD(+)], cytoplasmic (Gpd1)
2. Anteisotridecanoyl-CoA + Glycerol 3-phosphate => Coenzyme A + LysoPA(a-13:0/0:0); enzyme: Glycerol-3-phosphate acyltransferase
3. LysoPA(a-13:0/0:0) + Isohexadecanoyl-CoA => PA(a-13:0/i-16:0) + Coenzyme A; enzyme: 1-Acyl-sn-glycerol-3-phosphate acyltransferase epsilon
4. Cytidine triphosphate + PA(a-13:0/i-16:0) => Pyrophosphate + CDP-DG(a-13:0/i-16:0); enzyme: Phosphatidate cytidylyltransferase 2
5. CDP-DG(a-13:0/i-16:0) + Glycerol 3-phosphate => PGP(a-13:0/i-16:0) + Cytidine monophosphate; enzyme: CDP-diacylglycerol--glycerol-3-phosphate 3-phosphatidyltransferase, mitochondrial

Proteins
Glycerol-3-phosphate dehydrogenase [NAD(+)], cytoplasmic (Gpd1, P13707); Glycerol-3-phosphate dehydrogenase [NAD(+)], cytoplasmic (Gpd1, Q5DTS5); 1-Acyl-sn-glycerol-3-phosphate acyltransferase epsilon (Agpat5, Q9D1E8); 1-acyl-sn-glycerol-3-phosphate acyltransferase epsilon (Agpat5, Q8CGN6); Phosphatidate cytidylyltransferase 2 (Cds2, Q99L43); Phosphatidate cytidylyltransferase 2 (Cds2, Q6NSU1); CDP-diacylglycerol--glycerol-3-phosphate 3-phosphatidyltransferase, mitochondrial (Pgs1, Q8BHF7); CDP-diacylglycerol--glycerol-3-phosphate 3-phosphatidyltransferase, mitochondrial (Pgs1, Q8R4R7); Phosphatidylglycerophosphatase and protein-tyrosine phosphatase 1 (Ptpmt1, Q66GT5); Phosphatidylglycerophosphatase and protein-tyrosine phosphatase 1 (Ptpmt1, Q9D622); Glycerol-3-phosphate acyltransferase; Cardiolipin synthase

Genes in the diagram
Gpam, Crls1

Metabolites
Anteisotridecanoyl-CoA; CDP-DG(a-13:0/i-16:0); CDP-DG(i-19:0/i-21:0); Coenzyme A; Cytidine monophosphate; Cytidine triphosphate; Dihydroxyacetone phosphate; Glycerol 3-phosphate; Hydrogen Ion; Isohexadecanoyl-CoA; LysoPA(a-13:0/0:0); NAD; NADH; PA(a-13:0/i-16:0); PG(16:0/16:0); PGP(a-13:0/i-16:0); Phosphate; Pyrophosphate; Water

Summary
Cardiolipin (CL) is an important component of the inner mitochondrial membrane where it constitutes about 20% of the total lipid composition. It is essential for the optimal function of numerous enzymes that are involved in mitochondrial energy metabolism (Wikipedia). Cardiolipin biosynthesis occurs mainly in the mitochondria, but there also exists an alternative synthesis route for CDP-diacylglycerol that takes place in the endoplasmic reticulum. This second route may supplement this pathway. All membrane-localized enzymes are coloured dark green in the image. First, dihydroxyacetone phosphate (or glycerone phosphate) from glycolysis is used by the cytosolic enzyme glycerol-3-phosphate dehydrogenase [NAD(+)] to synthesize sn-glycerol 3-phosphate. Second, the mitochondrial outer membrane enzyme glycerol-3-phosphate acyltransferase esterifies an acyl-group to the sn-1 position of sn-glycerol 3-phosphate to form 1-acyl-sn-glycerol 3-phosphate (lysophosphatidic acid or LPA). Third, the enzyme 1-acyl-sn-glycerol-3-phosphate acyltransferase converts LPA into phosphatidic acid (PA or 1,2-diacyl-sn-glycerol 3-phosphate) by esterifying an acyl-group to the sn-2 position of the glycerol backbone. PA is then transferred to the inner mitochondrial membrane to continue cardiolipin synthesis. Fourth, magnesium-dependent phosphatidate cytidylyltransferase catalyzes the conversion of PA into CDP-diacylglycerol. Fifth, CDP-diacylglycerol--glycerol-3-phosphate 3-phosphatidyltransferase synthesizes phosphatidylglycerophosphate (PGP). Sixth, phosphatidylglycerophosphatase and protein-tyrosine phosphatase dephosphorylates PGP to form phosphatidylglycerol (PG). Last, cardiolipin synthase catalyzes the synthesis of cardiolipin by transferring a phosphatidyl group from a second CDP-diacylglycerol to PG. It requires a divalent metal cation cofactor.